# Biosynthesis of amino acids - Lysobacter arenosi
KEGG pathway lare01230
Organism: Lysobacter arenosi (Prokaryotes > Bacteria > other Gammaproteobacteria > Lysobacter)
Projected from a reference pathway through KEGG orthologs, so not all of it need apply to this organism.
Only part of this genome's gene assignments is listed here.
Class: Pathway map

This map presents a modular architecture of the biosynthesis pathways of twenty amino acids, which may be viewed as consisting of the core part and its extensions. The core part is the KEGG module for conversion of three-carbon compounds from glyceraldehyde-3P to pyruvate, together with the pathways around serine and glycine. This KEGG module is the most conserved one in the KEGG MODULE database and is found in almost all the completely sequenced genomes. The extensions are the pathways containing the reaction modules RM001, RM033, RM032, and RM002 for biosynthesis of branched-chain amino acids (left) and basic amino acids (bottom), and the pathways for biosynthesis of histidine and aromatic amino acids (top right). It is interesting to note that the so-called essential amino acids that cannot be synthesized in human and other organisms generally appear in these extensions. Furthermore, the bottom extension of basic amino acids appears to be most divergent containing multiple pathways for lysine biosynthesis and multiple gene sets for arginine biosynthesis.

Valine/isoleucine biosynthesis, pyruvate => valine / 2-oxobutanoate => isoleucine (module M00019, complete in this genome)
Step 1: Pyruvate => (S)-2-Acetolactate. (S)-2-Acetolactate + CO2 <=> 2 Pyruvate (R00226, EC 2.2.1.6). Catalysed by acetolactate synthase I/II/III large subunit: HIV01_002190, HIV01_016860; acetolactate synthase II small subunit: HIV01_016855.
Step 2: (S)-2-Acetolactate <=> 3-Hydroxy-3-methyl-2-oxobutanoic acid (R05071, EC 1.1.1.86). Catalysed by ketol-acid reductoisomerase: ilvC (HIV01_016865).
Step 3: 3-Hydroxy-3-methyl-2-oxobutanoic acid => (R)-2,3-Dihydroxy-3-methylbutanoate. (R)-2,3-Dihydroxy-3-methylbutanoate + NADP+ <=> 3-Hydroxy-3-methyl-2-oxobutanoic acid + NADPH + H+ (R04440, EC 1.1.1.86). Catalysed by ketol-acid reductoisomerase: ilvC.
  Alternative to steps 2-3: (S)-2-Acetolactate => (R)-2,3-Dihydroxy-3-methylbutanoate. (R)-2,3-Dihydroxy-3-methylbutanoate + NADP+ <=> (S)-2-Acetolactate + NADPH + H+ (R04439, EC 1.1.1.86). Catalysed by ketol-acid reductoisomerase: ilvC.
Step 4: (R)-2,3-Dihydroxy-3-methylbutanoate => 3-Methyl-2-oxobutanoic acid. (R)-2,3-Dihydroxy-3-methylbutanoate <=> 3-Methyl-2-oxobutanoic acid + H2O (R04441, EC 4.2.1.9). Catalysed by dihydroxy-acid dehydratase: HIV01_016870.
Step 5: 3-Methyl-2-oxobutanoic acid <=> L-Valine. L-Valine + 2-Oxoglutarate <=> 3-Methyl-2-oxobutanoic acid + L-Glutamate (R01214, EC 2.6.1.42). Catalysed by branched-chain amino acid aminotransferase: HIV01_016850, HIV01_017585.
Step 6: New starting compound: 2-Oxobutanoate => (S)-2-Aceto-2-hydroxybutanoate. Pyruvate + 2-Oxobutanoate <=> (S)-2-Aceto-2-hydroxybutanoate + CO2 (R08648, EC 2.2.1.6). Catalysed by acetolactate synthase I/II/III large subunit: HIV01_002190, HIV01_016860; acetolactate synthase II small subunit: HIV01_016855.
Step 7: (S)-2-Aceto-2-hydroxybutanoate <=> (R)-3-Hydroxy-3-methyl-2-oxopentanoate (R05069, EC 1.1.1.86). Catalysed by ketol-acid reductoisomerase: ilvC.
Step 8: (R)-3-Hydroxy-3-methyl-2-oxopentanoate => (R)-2,3-Dihydroxy-3-methylpentanoate. (R)-2,3-Dihydroxy-3-methylpentanoate + NADP+ <=> (R)-3-Hydroxy-3-methyl-2-oxopentanoate + NADPH + H+ (R05068, EC 1.1.1.86). Catalysed by ketol-acid reductoisomerase: ilvC.
Step 9: (R)-2,3-Dihydroxy-3-methylpentanoate => (S)-3-Methyl-2-oxopentanoic acid. (R)-2,3-Dihydroxy-3-methylpentanoate <=> (S)-3-Methyl-2-oxopentanoic acid + H2O (R05070, EC 4.2.1.9). Catalysed by dihydroxy-acid dehydratase: HIV01_016870.
Step 10: (S)-3-Methyl-2-oxopentanoic acid <=> L-Isoleucine. L-Isoleucine + 2-Oxoglutarate <=> (S)-3-Methyl-2-oxopentanoic acid + L-Glutamate (R02199, EC 2.6.1.42). Catalysed by branched-chain amino acid aminotransferase: HIV01_016850, HIV01_017585.

Lysine biosynthesis, succinyl-DAP pathway, aspartate => lysine (module M00016, complete in this genome)
Step 1: L-Aspartate => 4-Phospho-L-aspartate. ATP + L-Aspartate <=> ADP + 4-Phospho-L-aspartate (R00480, EC 2.7.2.4). Catalysed by bifunctional aspartokinase / homoserine dehydrogenase 1: thrA (HIV01_016885).
Step 2: 4-Phospho-L-aspartate => L-Aspartate 4-semialdehyde. L-Aspartate 4-semialdehyde + Orthophosphate + NADP+ <=> 4-Phospho-L-aspartate + NADPH + H+ (R02291, EC 1.2.1.11). Catalysed by aspartate-semialdehyde dehydrogenase: HIV01_003095.
Step 3: L-Aspartate 4-semialdehyde => (2S,4S)-4-Hydroxy-2,3,4,5-tetrahydrodipicolinate. L-Aspartate 4-semialdehyde + Pyruvate <=> (2S,4S)-4-Hydroxy-2,3,4,5-tetrahydrodipicolinate + H2O (R10147, EC 4.3.3.7). Catalysed by 4-hydroxy-tetrahydrodipicolinate synthase: HIV01_002880.
Step 4: (2S,4S)-4-Hydroxy-2,3,4,5-tetrahydrodipicolinate => 2,3,4,5-Tetrahydrodipicolinate. 2,3,4,5-Tetrahydrodipicolinate + NAD+ + H2O <=> (2S,4S)-4-Hydroxy-2,3,4,5-tetrahydrodipicolinate + NADH + H+ (R04198, EC 1.17.1.8). Catalysed by 4-hydroxy-tetrahydrodipicolinate reductase: HIV01_004365. Alternatively: 2,3,4,5-Tetrahydrodipicolinate + NADP+ + H2O <=> (2S,4S)-4-Hydroxy-2,3,4,5-tetrahydrodipicolinate + NADPH + H+ (R04199, EC 1.17.1.8). Catalysed by 4-hydroxy-tetrahydrodipicolinate reductase: HIV01_004365.
Step 5: 2,3,4,5-Tetrahydrodipicolinate => N-Succinyl-2-L-amino-6-oxoheptanedioate. Succinyl-CoA + 2,3,4,5-Tetrahydrodipicolinate + H2O <=> CoA + N-Succinyl-2-L-amino-6-oxoheptanedioate (R04365, EC 2.3.1.117). Catalysed by 2,3,4,5-tetrahydropyridine-2,6-dicarboxylate N-succinyltransferase: dapD (HIV01_007415).
Step 6: N-Succinyl-2-L-amino-6-oxoheptanedioate => N-Succinyl-LL-2,6-diaminoheptanedioate. N-Succinyl-LL-2,6-diaminoheptanedioate + 2-Oxoglutarate <=> N-Succinyl-2-L-amino-6-oxoheptanedioate + L-Glutamate (R04475, EC 2.6.1.17). Catalysed by acetylornithine/N-succinyldiaminopimelate aminotransferase: HIV01_016985.
Step 7: N-Succinyl-LL-2,6-diaminoheptanedioate => LL-2,6-Diaminoheptanedioate. N-Succinyl-LL-2,6-diaminoheptanedioate + H2O <=> Succinate + LL-2,6-Diaminoheptanedioate (R02734, EC 3.5.1.18). Catalysed by succinyl-diaminopimelate desuccinylase: dapE (HIV01_007405).
Step 8: LL-2,6-Diaminoheptanedioate <=> meso-2,6-Diaminoheptanedioate (R02735, EC 5.1.1.7). Catalysed by diaminopimelate epimerase: HIV01_011875.
Step 9: meso-2,6-Diaminoheptanedioate => L-Lysine. meso-2,6-Diaminoheptanedioate <=> L-Lysine + CO2 (R00451, EC 4.1.1.20). Catalysed by diaminopimelate decarboxylase: lysA (HIV01_002280).

Arginine biosynthesis, glutamate => acetylcitrulline => arginine (module M00845, complete in this genome)
Step 1: L-Glutamate => N-Acetyl-L-glutamate. Acetyl-CoA + L-Glutamate <=> CoA + N-Acetyl-L-glutamate (R00259, EC 2.3.1.1). Catalysed by bifunctional N-acetylglutamate synthase/kinase: HIV01_002505.
Step 2: N-Acetyl-L-glutamate => N-Acetyl-L-glutamate 5-phosphate. ATP + N-Acetyl-L-glutamate <=> ADP + N-Acetyl-L-glutamate 5-phosphate (R02649, EC 2.7.2.8). Catalysed by bifunctional N-acetylglutamate synthase/kinase: HIV01_002505.
Step 3: N-Acetyl-L-glutamate 5-phosphate => N-Acetyl-L-glutamate 5-semialdehyde. N-Acetyl-L-glutamate 5-semialdehyde + Orthophosphate + NADP+ <=> N-Acetyl-L-glutamate 5-phosphate + NADPH + H+ (R03443, EC 1.2.1.38). Catalysed by N-acetyl-gamma-glutamyl-phosphate reductase: HIV01_002515.
Step 4: N-Acetyl-L-glutamate 5-semialdehyde => N-Acetylornithine. N-Acetylornithine + 2-Oxoglutarate <=> N-Acetyl-L-glutamate 5-semialdehyde + L-Glutamate (R02283, EC 2.6.1.11). Catalysed by acetylornithine/N-succinyldiaminopimelate aminotransferase: HIV01_016985.
Step 5: N-Acetylornithine + Carbamoyl phosphate => N-Acetyl-L-citrulline. Carbamoyl phosphate + N-Acetylornithine <=> Orthophosphate + N-Acetyl-L-citrulline (R07245, EC 2.1.3.9). Catalysed by N-acetylornithine carbamoyltransferase: HIV01_002490.
Step 6: N-Acetyl-L-citrulline => L-Citrulline. N-Acetyl-L-citrulline + H2O <=> Acetate + L-Citrulline (R09107, EC 3.5.1.16). Catalysed by acetylornithine deacetylase: HIV01_002500.
Step 7: L-Citrulline + L-Aspartate => N-(L-Arginino)succinate. ATP + L-Citrulline + L-Aspartate <=> AMP + Diphosphate + N-(L-Arginino)succinate (R01954, EC 6.3.4.5). Catalysed by argininosuccinate synthase: HIV01_002495.
Step 8: N-(L-Arginino)succinate => L-Arginine + Fumarate. N-(L-Arginino)succinate <=> Fumarate + L-Arginine (R01086, EC 4.3.2.1). Catalysed by argininosuccinate lyase: argH (HIV01_002520).

Tryptophan biosynthesis, chorismate => tryptophan (module M00023, complete in this genome)
Step 1: Chorismate => Anthranilate. Chorismate + Ammonia <=> Anthranilate + Pyruvate + H2O (R00985, EC 4.1.3.27). Catalysed by anthranilate synthase component I: HIV01_010555; anthranilate synthase component II: HIV01_010505. Alternatively: Chorismate + L-Glutamine <=> Anthranilate + Pyruvate + L-Glutamate (R00986, EC 4.1.3.27). Catalysed by anthranilate synthase component I: HIV01_010555; anthranilate synthase component II: HIV01_010505.
Step 2: Anthranilate => N-(5-Phospho-D-ribosyl)anthranilate. N-(5-Phospho-D-ribosyl)anthranilate + Diphosphate <=> Anthranilate + 5-Phospho-alpha-D-ribose 1-diphosphate (R01073, EC 2.4.2.18). Catalysed by anthranilate phosphoribosyltransferase: trpD (HIV01_010500).
Step 3: N-(5-Phospho-D-ribosyl)anthranilate <=> 1-(2-Carboxyphenylamino)-1-deoxy-D-ribulose 5-phosphate (R03509, EC 5.3.1.24). Catalysed by phosphoribosylanthranilate isomerase: HIV01_003110.
Step 4: 1-(2-Carboxyphenylamino)-1-deoxy-D-ribulose 5-phosphate => Indoleglycerol phosphate. 1-(2-Carboxyphenylamino)-1-deoxy-D-ribulose 5-phosphate <=> Indoleglycerol phosphate + CO2 + H2O (R03508, EC 4.1.1.48). Catalysed by indole-3-glycerol phosphate synthase: trpC (HIV01_010490).
Step 5: Indoleglycerol phosphate => L-Tryptophan. L-Serine + Indoleglycerol phosphate <=> L-Tryptophan + D-Glyceraldehyde 3-phosphate + H2O (R02722, EC 4.2.1.20). Catalysed by tryptophan synthase alpha chain: trpA (HIV01_003125); tryptophan synthase beta chain: trpB (HIV01_003120).

Glycolysis, core module involving three-carbon compounds (module M00002, complete in this genome)
Step 1: Glycerone phosphate <=> D-Glyceraldehyde 3-phosphate. D-Glyceraldehyde 3-phosphate <=> Glycerone phosphate (R01015, EC 5.3.1.1). Catalysed by triosephosphate isomerase (TIM): HIV01_003150.
Step 2: D-Glyceraldehyde 3-phosphate <=> 3-Phospho-D-glyceroyl phosphate. D-Glyceraldehyde 3-phosphate + Orthophosphate + NAD+ <=> 3-Phospho-D-glyceroyl phosphate + NADH + H+ (R01061, EC 1.2.1.12). Catalysed by glyceraldehyde 3-phosphate dehydrogenase (phosphorylating): gap (HIV01_017330).
Step 3: 3-Phospho-D-glyceroyl phosphate <=> 3-Phospho-D-glycerate. ATP + 3-Phospho-D-glycerate <=> ADP + 3-Phospho-D-glyceroyl phosphate (R01512, EC 2.7.2.3). Catalysed by phosphoglycerate kinase: HIV01_017365.
Step 4: 3-Phospho-D-glycerate <=> 2-Phospho-D-glycerate. 2-Phospho-D-glycerate <=> 3-Phospho-D-glycerate (R01518, EC 5.4.2.12). Catalysed by 2,3-bisphosphoglycerate-independent phosphoglycerate mutase: HIV01_015080.
Step 5: 2-Phospho-D-glycerate <=> Phosphoenolpyruvate. 2-Phospho-D-glycerate <=> Phosphoenolpyruvate + H2O (R00658, EC 4.2.1.11). Catalysed by enolase 1/2/3: eno (HIV01_007970).
Step 6: Phosphoenolpyruvate => Pyruvate. ATP + Pyruvate <=> ADP + Phosphoenolpyruvate (R00200, EC 2.7.1.40). Catalysed by pyruvate kinase: pyk (HIV01_017375).

Threonine biosynthesis, aspartate => homoserine => threonine (module M00018, complete in this genome)
Step 1: L-Aspartate => 4-Phospho-L-aspartate. Reaction R00480 (thrA), as in step 1 of module M00016.
Step 2: 4-Phospho-L-aspartate => L-Aspartate 4-semialdehyde. Reaction R02291 (HIV01_003095), as in step 2 of module M00016.
Step 3: L-Aspartate 4-semialdehyde => L-Homoserine. L-Homoserine + NAD+ <=> L-Aspartate 4-semialdehyde + NADH + H+ (R01773, EC 1.1.1.3). Catalysed by homoserine dehydrogenase: HIV01_018005; bifunctional aspartokinase / homoserine dehydrogenase 1: thrA. Alternatively: L-Homoserine + NADP+ <=> L-Aspartate 4-semialdehyde + NADPH + H+ (R01775, EC 1.1.1.3). Catalysed by homoserine dehydrogenase: HIV01_018005; bifunctional aspartokinase / homoserine dehydrogenase 1: thrA.
Step 4: L-Homoserine => O-Phospho-L-homoserine. ATP + L-Homoserine <=> ADP + O-Phospho-L-homoserine (R01771, EC 2.7.1.39). Catalysed by homoserine kinase: HIV01_016880.
Step 5: O-Phospho-L-homoserine => L-Threonine. O-Phospho-L-homoserine + H2O <=> L-Threonine + Orthophosphate (R01466, EC 4.2.3.1). Catalysed by threonine synthase: thrC (HIV01_016875), HIV01_017805.

Citrate cycle, first carbon oxidation, oxaloacetate => 2-oxoglutarate (module M00010, complete in this genome)
Step 1: Oxaloacetate + Acetyl-CoA => Citrate. Citrate + CoA <=> Acetyl-CoA + H2O + Oxaloacetate (R00351, EC 2.3.3.1, 2.3.3.5). Catalysed by citrate synthase: HIV01_017215; 2-methylcitrate synthase: prpC (HIV01_008610).
Step 2: Citrate => Isocitrate. Citrate <=> cis-Aconitate + H2O (R01325, EC 4.2.1.3). Catalysed by aconitate hydratase 2 / 2-methylisocitrate dehydratase: acnB (HIV01_004460); aconitate hydratase A / 2-methylisocitrate dehydratase: acnA (HIV01_004445). Then: Isocitrate <=> cis-Aconitate + H2O (R01900, EC 4.2.1.3). Catalysed by aconitate hydratase 2 / 2-methylisocitrate dehydratase: acnB; aconitate hydratase A / 2-methylisocitrate dehydratase: acnA. Alternatively: Citrate <=> Isocitrate (R01324, EC 4.2.1.3). Catalysed by aconitate hydratase 2 / 2-methylisocitrate dehydratase: acnB; aconitate hydratase A / 2-methylisocitrate dehydratase: acnA.
Step 3: Isocitrate => 2-Oxoglutarate. Isocitrate + NADP+ <=> Oxalosuccinate + NADPH + H+ (R01899, EC 1.1.1.42). Catalysed by isocitrate dehydrogenase: HIV01_014155. Then: Oxalosuccinate <=> 2-Oxoglutarate + CO2 (R00268, EC 1.1.1.42). Catalysed by isocitrate dehydrogenase: HIV01_014155. Alternatively: Isocitrate + NADP+ <=> 2-Oxoglutarate + CO2 + NADPH + H+ (R00267, EC 1.1.1.42). Catalysed by isocitrate dehydrogenase: HIV01_014155. Alternatively: Isocitrate + NAD+ <=> 2-Oxoglutarate + CO2 + NADH + H+ (R00709, EC 1.1.1.41). Catalysed by isocitrate dehydrogenase (NAD+): HIV01_001720.

Cysteine biosynthesis, homocysteine + serine => cysteine (module M00338, complete in this genome)
Step 1: L-Serine + L-Homocysteine => L-Cystathionine. L-Serine + L-Homocysteine <=> L-Cystathionine + H2O (R01290, EC 4.2.1.22). Catalysed by cystathionine beta-synthase: HIV01_010405.
Step 2: L-Cystathionine => L-Cysteine. L-Cystathionine + H2O <=> L-Cysteine + Ammonia + 2-Oxobutanoate (R01001, EC 4.4.1.1). Catalysed by cystathionine gamma-lyase: HIV01_010390.

Methionine biosynthesis, aspartate => homoserine => methionine (module M00017, partly present)
Step 1: L-Aspartate => 4-Phospho-L-aspartate. Reaction R00480 (thrA), as in step 1 of module M00016.
Step 2: 4-Phospho-L-aspartate => L-Aspartate 4-semialdehyde. Reaction R02291 (HIV01_003095), as in step 2 of module M00016.
Step 3: L-Aspartate 4-semialdehyde => L-Homoserine. Reaction R01773 (HIV01_018005, thrA), as in step 3 of module M00018. Alternatively: Reaction R01775 (HIV01_018005, thrA), as in step 3 of module M00018.
Step 4: L-Homoserine => O-Succinyl-L-homoserine. Succinyl-CoA + L-Homoserine <=> CoA + O-Succinyl-L-homoserine (R01777, EC 2.3.1.46). Catalysed by homoserine O-acetyltransferase/O-succinyltransferase: HIV01_003535, HIV01_017995.
Step 5: O-Succinyl-L-homoserine => L-Cystathionine. O-Succinyl-L-homoserine + L-Cysteine <=> L-Cystathionine + Succinate (R03260, EC 2.5.1.48). Catalysed by cystathionine gamma-synthase: HIV01_018000.
Step 6: From the product of step 3: L-Homoserine => O-Phospho-L-homoserine. Reaction R01771 (HIV01_016880), as in step 4 of module M00018.
Step 7: O-Phospho-L-homoserine => L-Cystathionine. Reaction R13363.
Step 8: L-Cystathionine => L-Homocysteine. Reaction R01286.
Step 9: L-Homocysteine => L-Methionine. 5-Methyltetrahydrofolate + L-Homocysteine <=> Tetrahydrofolate + L-Methionine (R00946, EC 2.1.1.13). Catalysed by 5-methyltetrahydrofolate--homocysteine methyltransferase: metH (HIV01_003940), HIV01_003945. Alternatively: 5-Methyltetrahydropteroyltri-L-glutamate + L-Homocysteine <=> Tetrahydropteroyltri-L-glutamate + L-Methionine (R04405, EC 2.1.1.14). Catalysed by 5-methyltetrahydropteroyltriglutamate--homocysteine methyltransferase: metE (HIV01_017345).

Histidine biosynthesis, PRPP => histidine (module M00026, partly present)
Step 1: 5-Phospho-alpha-D-ribose 1-diphosphate => 1-(5-Phospho-D-ribosyl)-ATP. 1-(5-Phospho-D-ribosyl)-ATP + Diphosphate <=> ATP + 5-Phospho-alpha-D-ribose 1-diphosphate (R01071, EC 2.4.2.17). Catalysed by ATP phosphoribosyltransferase: HIV01_002565.
Step 2: 1-(5-Phospho-D-ribosyl)-ATP => Phosphoribosyl-AMP. 1-(5-Phospho-D-ribosyl)-ATP + H2O <=> Phosphoribosyl-AMP + Diphosphate (R04035, EC 3.6.1.31). Catalysed by phosphoribosyl-AMP cyclohydrolase / phosphoribosyl-ATP pyrophosphohydrolase: HIV01_002600.
Step 3: Phosphoribosyl-AMP => 5-(5-Phospho-D-ribosylaminoformimino)-1-(5-phosphoribosyl)-imidazole-4-carboxamide. Phosphoribosyl-AMP + H2O <=> 5-(5-Phospho-D-ribosylaminoformimino)-1-(5-phosphoribosyl)-imidazole-4-carboxamide (R04037, EC 3.5.4.19). Catalysed by phosphoribosyl-AMP cyclohydrolase / phosphoribosyl-ATP pyrophosphohydrolase: HIV01_002600.
Step 4: 5-(5-Phospho-D-ribosylaminoformimino)-1-(5-phosphoribosyl)-imidazole-4-carboxamide <=> N-(5'-Phospho-D-1'-ribulosylformimino)-5-amino-1-(5''-phospho-D-ribosyl)-4-imidazolecarboxamide (R04640, EC 5.3.1.16). Catalysed by phosphoribosylformimino-5-aminoimidazole carboxamide ribotide isomerase: hisA (HIV01_002590).
Step 5: N-(5'-Phospho-D-1'-ribulosylformimino)-5-amino-1-(5''-phospho-D-ribosyl)-4-imidazolecarboxamide => D-erythro-1-(Imidazol-4-yl)glycerol 3-phosphate. N-(5'-Phospho-D-1'-ribulosylformimino)-5-amino-1-(5''-phospho-D-ribosyl)-4-imidazolecarboxamide + L-Glutamine <=> D-erythro-1-(Imidazol-4-yl)glycerol 3-phosphate + 1-(5'-Phosphoribosyl)-5-amino-4-imidazolecarboxamide + L-Glutamate (R04558, EC 4.3.2.10). Catalysed by imidazole glycerol-phosphate synthase subunit HisF: hisF (HIV01_002595); imidazole glycerol-phosphate synthase subunit HisH: hisH (HIV01_002585).
Step 6: D-erythro-1-(Imidazol-4-yl)glycerol 3-phosphate => 3-(Imidazol-4-yl)-2-oxopropyl phosphate. D-erythro-1-(Imidazol-4-yl)glycerol 3-phosphate <=> 3-(Imidazol-4-yl)-2-oxopropyl phosphate + H2O (R03457, EC 4.2.1.19). Catalysed by imidazoleglycerol-phosphate dehydratase / histidinol-phosphatase: hisB (HIV01_002580).
Step 7: 3-(Imidazol-4-yl)-2-oxopropyl phosphate => L-Histidinol phosphate. L-Histidinol phosphate + 2-Oxoglutarate <=> 3-(Imidazol-4-yl)-2-oxopropyl phosphate + L-Glutamate (R03243, EC 2.6.1.9). Catalysed by histidinol-phosphate aminotransferase: HIV01_002575, HIV01_005850.
Step 8: L-Histidinol phosphate => L-Histidinol. L-Histidinol phosphate + H2O <=> L-Histidinol + Orthophosphate (R03013, EC 3.1.3.15). Catalysed by imidazoleglycerol-phosphate dehydratase / histidinol-phosphatase: hisB.
Step 9: L-Histidinol => L-Histidinal. Reaction R03012.
Step 10: L-Histidinal => L-Histidine. Reaction R01163.

Shikimate pathway, phosphoenolpyruvate + erythrose-4P => chorismate (module M00022, partly present)
Step 1: Phosphoenolpyruvate + D-Erythrose 4-phosphate => 2-Dehydro-3-deoxy-D-arabino-heptonate 7-phosphate. Phosphoenolpyruvate + D-Erythrose 4-phosphate + H2O <=> 2-Dehydro-3-deoxy-D-arabino-heptonate 7-phosphate + Orthophosphate (R01826, EC 2.5.1.54). Catalysed by 3-deoxy-7-phosphoheptulonate synthase: HIV01_008655.
Step 2: 2-Dehydro-3-deoxy-D-arabino-heptonate 7-phosphate => 3-Dehydroquinate. 2-Dehydro-3-deoxy-D-arabino-heptonate 7-phosphate <=> 3-Dehydroquinate + Orthophosphate (R03083, EC 4.2.3.4). Catalysed by 3-dehydroquinate synthase: HIV01_000075.
Step 3: 3-Dehydroquinate => 3-Dehydroshikimate. Reaction R03084.
Step 4: 3-Dehydroshikimate => Shikimate. Shikimate + NADP+ <=> 3-Dehydroshikimate + NADPH + H+ (R02413, EC 1.1.1.25). Catalysed by shikimate dehydrogenase: aroE (HIV01_012940).
Step 5: Shikimate => Shikimate 3-phosphate. ATP + Shikimate <=> ADP + Shikimate 3-phosphate (R02412, EC 2.7.1.71). Catalysed by shikimate kinase: HIV01_000080.
Step 6: Shikimate 3-phosphate => 5-O-(1-Carboxyvinyl)-3-phosphoshikimate. Reaction R03460.
Step 7: 5-O-(1-Carboxyvinyl)-3-phosphoshikimate => Chorismate. 5-O-(1-Carboxyvinyl)-3-phosphoshikimate <=> Chorismate + Orthophosphate (R01714, EC 4.2.3.5). Catalysed by chorismate synthase: aroC (HIV01_003085).

Pentose phosphate pathway, non-oxidative phase, fructose-6P => ribose-5P (module M00007, partly present)
Step 1: D-Fructose 6-phosphate + D-Glyceraldehyde 3-phosphate <=> D-Erythrose 4-phosphate + D-Xylulose 5-phosphate. Reaction R01067.
Step 2: D-Erythrose 4-phosphate + D-Fructose 6-phosphate <=> Sedoheptulose 7-phosphate + D-Glyceraldehyde 3-phosphate. Sedoheptulose 7-phosphate + D-Glyceraldehyde 3-phosphate <=> D-Erythrose 4-phosphate + D-Fructose 6-phosphate (R08575, EC 2.2.1.2). Catalysed by transaldolase: tal (HIV01_012610).
Step 3: Sedoheptulose 7-phosphate + D-Glyceraldehyde 3-phosphate <=> D-Ribose 5-phosphate + D-Xylulose 5-phosphate. Reaction R01641.
Step 4: D-Xylulose 5-phosphate <=> D-Ribulose 5-phosphate. D-Ribulose 5-phosphate <=> D-Xylulose 5-phosphate (R01529, EC 5.1.3.1). Catalysed by ribulose-phosphate 3-epimerase: HIV01_010565.
Step 5: D-Ribulose 5-phosphate <=> D-Ribose 5-phosphate. D-Ribose 5-phosphate <=> D-Ribulose 5-phosphate (R01056, EC 5.3.1.6). Catalysed by ribose 5-phosphate isomerase A: rpiA (HIV01_017035).

Isoleucine biosynthesis, pyruvate => 2-oxobutanoate (module M00535, partly present)
Step 1: Pyruvate => (R)-2-Methylmalate. Reaction R07399.
Step 2: (R)-2-Methylmalate => 2-Methylmaleate. (R)-2-Methylmalate <=> 2-Methylmaleate + H2O (R03896, EC 4.2.1.35). Catalysed by 3-isopropylmalate/(R)-2-methylmalate dehydratase large subunit: leuC (HIV01_016835); 3-isopropylmalate/(R)-2-methylmalate dehydratase small subunit: leuD (HIV01_016830).
Step 3: 2-Methylmaleate => D-erythro-3-Methylmalate. 2-Methylmaleate + H2O <=> D-erythro-3-Methylmalate (R03898, EC 4.2.1.35). Catalysed by 3-isopropylmalate/(R)-2-methylmalate dehydratase large subunit: leuC; 3-isopropylmalate/(R)-2-methylmalate dehydratase small subunit: leuD.
Step 4: D-erythro-3-Methylmalate => 2-Oxobutanoate. 2-Oxobutanoate + CO2 + NADH + H+ <=> D-erythro-3-Methylmalate + NAD+ (R00994, EC 1.1.1.85). Catalysed by 3-isopropylmalate dehydrogenase: leuB (HIV01_016825).

Serine biosynthesis, glycerate-3P => serine (module M00020, partly present)
Step 1: 3-Phospho-D-glycerate <=> 3-Phosphonooxypyruvate. 3-Phospho-D-glycerate + NAD+ <=> 3-Phosphonooxypyruvate + NADH + H+ (R01513, EC 1.1.1.95). Catalysed by D-3-phosphoglycerate dehydrogenase / 2-oxoglutarate reductase: serA (HIV01_006900).
Step 2: 3-Phosphonooxypyruvate <=> O-Phospho-L-serine. O-Phospho-L-serine + 2-Oxoglutarate <=> 3-Phosphonooxypyruvate + L-Glutamate (R04173, EC 2.6.1.52). Catalysed by phosphoserine aminotransferase: serC (HIV01_005860).
Step 3: O-Phospho-L-serine => L-Serine. Reaction R00582.

Proline biosynthesis, glutamate => proline (module M00015, partly present)
Step 1: L-Glutamate => L-Glutamyl 5-phosphate. ATP + L-Glutamate <=> ADP + L-Glutamyl 5-phosphate (R00239, EC 2.7.2.11). Catalysed by glutamate 5-kinase: proB (HIV01_002525).
Step 2: L-Glutamyl 5-phosphate => L-Glutamate 5-semialdehyde. Reaction R03313.
Step 3: L-Glutamate 5-semialdehyde => (S)-1-Pyrroline-5-carboxylate. L-Glutamate 5-semialdehyde <=> (S)-1-Pyrroline-5-carboxylate + H2O (R03314). Non-enzymatic.
Step 4: (S)-1-Pyrroline-5-carboxylate => L-Proline. L-Proline + NADP+ <=> (S)-1-Pyrroline-5-carboxylate + NADPH + H+ (R01251, EC 1.5.1.2). Catalysed by pyrroline-5-carboxylate reductase: HIV01_000110.

Further reactions
  L-Threonine => 2-Oxobutanoate. L-Threonine <=> 2-Oxobutanoate + Ammonia (R00996, EC 4.3.1.19). Catalysed by threonine dehydratase: HIV01_013465, HIV01_016845.
  L-Methionine => S-Adenosyl-L-methionine. Orthophosphate + Diphosphate + S-Adenosyl-L-methionine <=> ATP + L-Methionine + H2O (R00177, EC 2.5.1.6). Catalysed by S-adenosylmethionine synthetase: HIV01_017610.
  N-Acetylornithine => L-Ornithine. N-Acetylornithine + H2O <=> Acetate + L-Ornithine (R00669, EC 3.5.1.16). Catalysed by acetylornithine deacetylase: HIV01_002500.
  L-Arginine => L-Ornithine + Urea. L-Arginine + H2O <=> L-Ornithine + Urea (R00551, EC 3.5.3.1). Catalysed by arginase: rocF (HIV01_010725), HIV01_015350.
  D-Fructose 6-phosphate <=> D-Fructose 1,6-bisphosphate. ATP + D-Fructose 6-phosphate <=> ADP + D-Fructose 1,6-bisphosphate (R00756, EC 2.7.1.11). Catalysed by ATP-dependent phosphofructokinase / diphosphate-dependent phosphofructokinase: HIV01_016945.
  D-Fructose 1,6-bisphosphate <=> D-Glyceraldehyde 3-phosphate. D-Fructose 1,6-bisphosphate <=> Glycerone phosphate + D-Glyceraldehyde 3-phosphate (R01068, EC 4.1.2.13). Catalysed by fructose-bisphosphate aldolase, class I: HIV01_017385.
  Chorismate <=> Prephenate (R01715, EC 5.4.99.5). Catalysed by chorismate mutase / prephenate dehydratase: pheA (HIV01_005855).
  Prephenate => Phenylpyruvate. Prephenate <=> Phenylpyruvate + H2O + CO2 (R01373, EC 4.2.1.51). Catalysed by chorismate mutase / prephenate dehydratase: pheA.
  Phenylpyruvate => L-Phenylalanine. L-Phenylalanine + 2-Oxoglutarate <=> Phenylpyruvate + L-Glutamate (R00694, EC 2.6.1.1, 2.6.1.9). Catalysed by aspartate aminotransferase: HIV01_008630; histidinol-phosphate aminotransferase: HIV01_002575, HIV01_005850.
  3-(4-Hydroxyphenyl)pyruvate => L-Tyrosine. L-Tyrosine + 2-Oxoglutarate <=> 3-(4-Hydroxyphenyl)pyruvate + L-Glutamate (R00734, EC 2.6.1.1, 2.6.1.9). Catalysed by aspartate aminotransferase: HIV01_008630; histidinol-phosphate aminotransferase: HIV01_002575, HIV01_005850.
  L-Arogenate => L-Phenylalanine. L-Arogenate <=> L-Phenylalanine + H2O + CO2 (R00691, EC 4.2.1.51). Catalysed by chorismate mutase / prephenate dehydratase: pheA.
  O-Acetyl-L-serine + Hydrogen sulfide => L-Cysteine. O-Acetyl-L-serine + Hydrogen sulfide <=> L-Cysteine + Acetate (R00897, EC 2.5.1.47). Catalysed by cysteine synthase: cysK (HIV01_000310), cysK (HIV01_017430).
  D-Ribose 5-phosphate => 5-Phospho-alpha-D-ribose 1-diphosphate. ATP + D-Ribose 5-phosphate <=> AMP + 5-Phospho-alpha-D-ribose 1-diphosphate (R01049, EC 2.7.6.1). Catalysed by ribose-phosphate pyrophosphokinase: HIV01_008900.
  3-Methyl-2-oxobutanoic acid => alpha-Isopropylmalate. alpha-Isopropylmalate + CoA <=> Acetyl-CoA + 3-Methyl-2-oxobutanoic acid + H2O (R01213, EC 2.3.3.13). Catalysed by 2-isopropylmalate synthase: HIV01_016840.
  alpha-Isopropylmalate => (2R,3S)-3-Isopropylmalate. (2R,3S)-3-Isopropylmalate <=> alpha-Isopropylmalate (R10170, EC 4.2.1.33). Catalysed by 3-isopropylmalate/(R)-2-methylmalate dehydratase large subunit: leuC; 3-isopropylmalate/(R)-2-methylmalate dehydratase small subunit: leuD.
  (2R,3S)-3-Isopropylmalate => 4-Methyl-2-oxopentanoate. (2R,3S)-3-Isopropylmalate + NAD+ <=> 4-Methyl-2-oxopentanoate + CO2 + NADH + H+ (R10052, EC 1.1.1.85). Catalysed by 3-isopropylmalate dehydrogenase: leuB.
  L-Aspartate <=> Oxaloacetate. L-Aspartate + 2-Oxoglutarate <=> Oxaloacetate + L-Glutamate (R00355, EC 2.6.1.1). Catalysed by aspartate aminotransferase: HIV01_008630.
  L-Aspartate => L-Asparagine. ATP + L-Aspartate + L-Glutamine + H2O <=> AMP + Diphosphate + L-Asparagine + L-Glutamate (R00578, EC 6.3.5.4). Catalysed by asparagine synthase (glutamine-hydrolysing): asnB (HIV01_006180), asnB (HIV01_007395).
  L-Glutamate => L-Glutamine. ATP + L-Glutamate + Ammonia <=> ADP + Orthophosphate + L-Glutamine (R00253, EC 6.3.1.2). Catalysed by glutamine synthetase: glnA (HIV01_014410).
  L-Glutamine => L-Glutamate. 2 L-Glutamate + NADP+ <=> L-Glutamine + 2-Oxoglutarate + NADPH + H+ (R00114, EC 1.4.1.13). Catalysed by glutamate synthase (NADPH) large chain: gltB (HIV01_013645); glutamate synthase (NADPH) small chain: HIV01_013650.
  L-Threonine <=> Glycine. L-Threonine <=> Glycine + Acetaldehyde (R00751, EC 4.1.2.48). Catalysed by threonine aldolase: ltaE (HIV01_013005).
  Glycine <=> L-Serine. 5,10-Methylenetetrahydrofolate + Glycine + H2O <=> Tetrahydrofolate + L-Serine (R00945, EC 2.1.2.1). Catalysed by glycine hydroxymethyltransferase: HIV01_010060.
  L-Serine => Pyruvate. L-Serine <=> Pyruvate + Ammonia (R00220, EC 4.3.1.17, 4.3.1.19). Catalysed by L-serine dehydratase: HIV01_000005; threonine dehydratase: HIV01_013465, HIV01_016845.
  2-Oxoglutarate <=> L-Glutamate. L-Alanine + 2-Oxoglutarate <=> Pyruvate + L-Glutamate (R00258, EC 2.6.1.2). Catalysed by alanine-synthesizing transaminase: HIV01_015650.
  (S)-1-Pyrroline-5-carboxylate => L-Proline. L-Proline + NAD+ <=> (S)-1-Pyrroline-5-carboxylate + NADH + H+ (R01248, EC 1.5.1.2). Catalysed by pyrroline-5-carboxylate reductase: HIV01_000110.
  O-Phospho-L-serine => L-Cysteine. O-Phospho-L-serine + Hydrogen sulfide <=> L-Cysteine + Orthophosphate (R07274, EC 2.5.1.47). Catalysed by cysteine synthase: cysK.
  L-Leucine <=> 4-Methyl-2-oxopentanoate. L-Leucine + 2-Oxoglutarate <=> 4-Methyl-2-oxopentanoate + L-Glutamate (R01090, EC 2.6.1.42). Catalysed by branched-chain amino acid aminotransferase: HIV01_016850, HIV01_017585.

Modules complete in this genome
  Valine/isoleucine biosynthesis, pyruvate => valine / 2-oxobutanoate => isoleucine (M00019)
  Tryptophan biosynthesis, chorismate => tryptophan (M00023)
  Ornithine biosynthesis, glutamate => ornithine (M00028)
  Cysteine biosynthesis, homocysteine + serine => cysteine (M00338)
  Citrate cycle, first carbon oxidation, oxaloacetate => 2-oxoglutarate (M00010)
  Glycolysis, core module involving three-carbon compounds (M00002)
  PRPP biosynthesis, ribose-5P => PRPP (M00005)
  Lysine biosynthesis, succinyl-DAP pathway, aspartate => lysine (M00016)
  Threonine biosynthesis, aspartate => homoserine => threonine (M00018)
  Isoleucine biosynthesis, threonine => 2-oxobutanoate => isoleucine (M00570)
  Leucine biosynthesis, 2-oxoisovalerate => 2-oxoisocaproate (M00432)
  Arginine biosynthesis, glutamate => acetylcitrulline => arginine (M00845)
